One subsystem of KBase model GCF_001606025.1, a genome-scale metabolic model of Psychrobacter alimentarius: 14 reactions and 20 genes.
The model file names no subsystems; reactions are grouped by the subsystem or pathway that their identifiers have in BiGG, VMH, KEGG or MetaCyc, so a group may be only a fragment of its pathway.

reaction | equation | compartment | EC | gene rule | PMID
(S)-1-pyrroline-5-carboxylate:NAD+ oxidoreductase | 2 H2O + NAD + 1-Pyrroline-5-carboxylate <=> NADH + L-Glutamate + H+ | cytosol | 1.5.1.12 | putA and A3K91_RS05560 | -
L-glutamine:D-fructose-6-phosphate isomerase (deaminating) | L-Glutamine + D-fructose-6-phosphate <=> L-Glutamate + D-Glucosamine phosphate | cytosol | 2.6.1.16 | glmS | -
L-Glutamate:NAD+ oxidoreductase (deaminating) | H2O + NAD + L-Glutamate <=> NADH + NH3 + 2-Oxoglutarate + H+ | cytosol | 1.4.1.2, 1.4.1.3, 1.4.1.4 | A3K91_RS07010 | -
4-Aminobutanoate:2-oxoglutarate aminotransferase | 2-Oxoglutarate + GABA <=> L-Glutamate + 4-Oxobutanoate | cytosol | 2.6.1.19 | gabT | -
L-Glutamate:ammonia ligase (ADP-forming) | ATP + NH3 + L-Glutamate => ADP + Phosphate + L-Glutamine + H+ | cytosol | 6.3.1.2 | glnA | -
L-Glutamine amidohydrolase | H2O + L-Glutamine => NH3 + L-Glutamate | cytosol | 3.5.1.2, 3.5.1.38, 6.3.5.4 | A3K91_RS09290 or A3K91_RS01730 | -
L-Glutamate:NADP+ oxidoreductase (deaminating) | H2O + NADP + L-Glutamate <=> NADPH + NH3 + 2-Oxoglutarate + H+ | cytosol | 1.4.1.3, 1.4.1.4 | gdhA | -
L-Aspartate:2-oxoglutarate aminotransferase | 2-Oxoglutarate + L-Aspartate <=> L-Glutamate + Oxaloacetate | cytosol | 2.6.1.1 | A3K91_RS03200 and A3K91_RS05425 and A3K91_RS06715 and A3K91_RS09475 and A3K91_RS04790 | -
L-Glutamate:NADP+ oxidoreductase (transaminating) | NADP + 2 L-Glutamate <=> NADPH + 2-Oxoglutarate + L-Glutamine + H+ | cytosol | 1.4.1.13 | gltB and A3K91_RS12090 | -
L-aspartate:L-glutamine amido-ligase (AMP-forming) | H2O + ATP + L-Aspartate + L-Glutamine => PPi + AMP + L-Glutamate + 2 H+ + L-Asparagine | cytosol | 6.3.5.4 | - | -
Succinate-semialdehyde:NAD+ oxidoreductase | H2O + NAD + 4-Oxobutanoate => NADH + Succinate + 2 H+ | cytosol | 1.2.1.16, 1.2.1.24 | A3K91_RS10435 | -
L-Citrulline:L-aspartate ligase (AMP-forming) | ATP + L-Aspartate + Citrulline <=> PPi + AMP + 2 H+ + L-Argininosuccinate | cytosol | 6.3.4.5 | A3K91_RS10465 | -
2-(Nomega-L-arginino)succinate arginine-lyase (fumarate-forming) | L-Argininosuccinate <=> L-Arginine + Fumarate | cytosol | 4.3.2.1 | argH | -
L-Aspartate ammonia-lyase | L-Aspartate <=> NH3 + Fumarate | cytosol | 3.5.1.38, 4.3.1.1 | A3K91_RS10175 | -

Genes: argH, glmS, putA, A3K91_RS05560, A3K91_RS07010, gabT, A3K91_RS10435, glnA, A3K91_RS09290, A3K91_RS01730, gdhA, A3K91_RS03200, A3K91_RS05425, A3K91_RS06715, A3K91_RS09475, A3K91_RS04790, A3K91_RS10465, gltB, A3K91_RS12090, A3K91_RS10175

Subsystem: Alanine, aspartate and glutamate metabolism